P_copri (behzadk/ParaGEM): Citric Acid Cycle
Organism: an organism or community that the file does not name
7 reactions and 6 genes.
The model file names no subsystems; reactions are grouped by the subsystem or pathway that their identifiers have in BiGG, VMH, KEGG or MetaCyc, so a group may be only a fragment of its pathway.

- Fumarate + H2O <-> L-Malate in the cytosol. Fumarase (EC 4.2.1.2), encoded by EFB35514_1.
- L-Malate + NAD+ <-> H+ + NADH + Oxaloacetate in the cytosol. Malate dehydrogenase (EC 1.1.1.37), encoded by EFB34455_1.
- Acetyl-CoA + H2O + Oxaloacetate -> Citrate + CoA + H+ in the cytosol. Citrate synthase (EC 2.3.3.3), encoded by EFB35773_1.
- Citrate <-> Isocitrate in the cytosol. Aconitase (EC 4.2.1.3), encoded by EFB35772_1.
- Isocitrate + NADP+ <-> 2-Oxoglutarate + CO2 + NADPH in the cytosol. Isocitrate dehydrogenase (NADP) (EC 1.1.1.42), encoded by EFB34669_1. Closed in the default model.
- 2-Oxoglutarate + H+ -> CO2 + Succinic semialdehyde in the cytosol. 2 oxoglutarate decarboxylase (EC 4.1.1.71), encoded by EFB36081_1.
- 2-Demethylmenaquinol 8 + Fumarate -> 2-Demethylmenaquinone 8 + Succinate in the cytosol. Fumarate reductase (EC 1.3.99.1), no gene assigned.